AGORA2 Bacteroides uniformis ATCC 8492, a genome-scale metabolic model of Bacteroides uniformis ATCC 8492: subsystems with one or two reactions

Aminobenzoate degradation
1. 4-Nitrophenyl phosphate phosphohydrolase (4NTPPH2), EC 3.1.3.1, 3.1.3.2, 3.1.3.41
   4-nitrophenyl phosphate(2-) + H2O -> H+ + phosphate + 4-Hydroxynitrobenzene, p-Nitrophenol  (cytosol)
   Genes: 411479.1.peg.3169 or 411479.1.peg.4082 or 411479.1.peg.604

Phosphonate and phosphinate metabolism
1. 2 aminoethylphosphonate pyruvate transaminase (AEPPT), EC 2.6.1.37
   (2-Aminoethyl)phosphonate + Pyruvate -> L-alanine + Phosphonoacetaldehyde  (cytosol)
   Genes: 411479.1.peg.4050

Glutathione metabolism
1. Alanyl Aminopeptidase (Cys-Gly) (AMPTASECG), EC 3.4.11.1, 3.4.11.2, 3.4.11.23, 3.4.13.-, 3.4.13.18
   L-cysteinylglycine + H2O -> L-cysteine + Glycine  (cytosol)
   Genes: 411479.1.peg.1029 or 411479.1.peg.1435 or (411479.1.peg.2385 and 411479.1.peg.242)

Beta-alanine metabolism
1. Aspartate 1-Decarboxylase (ASP1DC), EC 4.1.1.11, 4.1.1.15
   L-aspartate + H+ -> beta-alanine + CO2  (cytosol)
   Genes: 411479.1.9.peg

Butanoate metabolism
1. Butyrate kinase, reversible (BUTKr), EC 2.7.2.7
   ATP + Butyrate <-> ADP + Butanoyl phosphate  (cytosol)
   Genes: 411479.1.peg.3387
2. Phosphate butyryltransferase (EC 2.3.1.19) (PBUTT)
   Butanoyl-CoA + phosphate <-> Butanoyl phosphate + CoA  (cytosol)
   Genes: 411479.1.peg.3388

Benzoate degradation
1. 4-carboxymuconolactone decarboxylase (CMLDC), EC 4.1.1.44
   2-Carboxy-2,5-dihydro-5-oxofuran-2-acetate + H+ -> 5-Oxo-4,5-dihydrofuran-2-acetate + CO2  (cytosol)
   Genes: 411479.1.peg.860

Cholesterol metabolism
1. Dimethylallyltranstransferase (DMATT), EC 2.5.1.1
   Dimethylallyl diphosphate + Isopentenyl diphosphate -> Geranyl diphosphate + Diphosphate  (cytosol)
   Genes: 411479.1.peg.1299 or 411479.1.peg.1800
2. Geranyltranstransferase (GRTT), EC 2.5.1.10
   Geranyl diphosphate + Isopentenyl diphosphate -> Farnesyl diphosphate + Diphosphate  (cytosol)
   Genes: 411479.1.peg.1299 or 411479.1.peg.1800

Nucleotide sugar metabolism
1. Glucose-1-Phosphate Thymidylyltransferase (G1PTT), EC 2.7.7.24
   dTTP + D-Glucose 1-phosphate + H+ -> dTDP-glucose(2-) + Diphosphate  (cytosol)
   Genes: 411479.1.peg.1767
2. DTDPglucose 4, 6-Dehydratase (TDPGDH), EC 4.2.1.46
   dTDP-glucose(2-) -> dTDP-4-dehydro-6-deoxy-alpha-D-glucose(2-) + H2O  (cytosol)
   Genes: 411479.1.peg.1766 or 411479.1.peg.2906 or 411479.1.peg.846

Heparan sulfate degradation
1. B-galactosidase (Lactulose) (GALASE_LACTL)
   H2O + Lactulose -> D-Fructose + D-Galactose  (cytosol)
   Genes: 411479.1.328_12.peg or 411479.1.3280_12.peg or 411479.1.3287_12.peg or 411479.1.3289_16.peg or 411479.1.3904_12.peg

tRNA Charging
1. Glutamyl-tRNA synthetase (GLUTRS), EC 6.1.1.17
   ATP + L-glutamate + tRNA (Glu) -> AMP + L-Glutamyl-tRNA(Glu) + Diphosphate  (cytosol)
   Genes: 411479.1.peg.1074

Tetrahydrobiopterin metabolism
1. GTP Cyclohydrolase I (GTPCI), EC 3.5.4.16
   GTP + H2O -> 7,8-dihydroneopterin 3-triphosphate(4-) + Formate + H+  (cytosol)
   Genes: 411479.1.3150_1.peg

Miscellaneous
1. Carboxylic Acid Dissociation (H2CO3D), EC 4.2.1.1
   CO2 + H2O <-> H+ + Bicarbonate  (cytosol)
   Genes: 411479.1.peg.2442

Squalene and cholesterol synthesis
1. Isopentenyl-Diphosphate D-Isomerase (IPDDI), EC 5.3.3.2
   Isopentenyl diphosphate <-> Dimethylallyl diphosphate  (cytosol)
   Genes: 411479.1.peg.3187

Aminophosphonate metabolism
1. phosphonoacetaldehyde hydrolase (PACTH), EC 3.11.1.1
   H2O + Phosphonoacetaldehyde -> Acetaldehyde + phosphate  (cytosol)
   Genes: 411479.1.peg.4051

Others
1. NADPH protein-disulfide oxidoreductase (PRODTHLOX)
   NADP+ + Protein dithiol <-> H+ + NADPH + Protein disulfide  (cytosol)
   Genes: 411479.1.peg.4014

ROS detoxification
1. Superoxide Dismutase (SPODM), EC 1.15.1.1
   2 H+ + 2 superoxide -> Hydrogen peroxide + O2  (cytosol)
   Genes: 411479.1.peg.2400
2. hydrogen peroxide reductase (thioredoxin) (THIORDXi), EC 1.11.1.7
   Hydrogen peroxide + Reduced thioredoxin -> 2 H2O + Oxidized thioredoxin  (cytosol)
   Genes: 411479.1.peg.1593 or 411479.1.peg.316